Organism: Bos taurus
Category: Metabolite Pathway / Metabolic
Propagated by homology from SMP0015539

Description:
Phosphatidylethanolamines (PE) are a class of phospholipids that incorporate a phosphoric acid headgroup into a diacylglycerol backbone. They are the second most abundant phospholipid in eukaryotic cell membranes, and contrary to phosphatidylcholine, it is concentrated with phosphatidylserine in the cell membrane's inner leaflet. In the visualization, all enzymes that are dark green in colour are membrane-localized. The first pathway synthesizes phosphatidylethanolamine from ethanolamine via the Kennedy pathway. First, the cytosol-localized enzyme choline/ethanolamine kinase catalyzes the conversion of choline into phosphocholine. Second, choline-phosphate cytidylyltransferase, localized to the endoplasmic reticulum membrane, catalyzes the conversion of phosphocholine to CDP-choline. Last, choline/ethanolaminephosphotransferase catalyzes phosphatidylcholine biosynthesis from CDP-choline. It requires either magnesium or manganese ions as cofactors. Phosphatidylethanolamine is also synthesized from phosphatidylserine at the mitochondrial inner membrane by phosphatidylserine decarboxylase. Phosphatidylserine, itself, is synthesized using a base-exchange reaction with phosphatidylcholine. This reaction is catalyzed by phosphatidylserine synthase which is located in the endoplasmic reticulum membrane.

Steps:
1. PC(20:3(8Z,11Z,14Z)/22:0) + L-Serine => PS(20:3(8Z,11Z,14Z)/22:0) + Choline; enzyme: Phosphatidylserine synthase 1 (PTDSS1); EC 2.7.8.-
2. Transport: PS(20:3(8Z,11Z,14Z)/22:0) [Endoplasmic Reticulum Membrane] => PS(20:3(8Z,11Z,14Z)/22:0) [Mitochondrial Inner Membrane]
3. PS(20:3(8Z,11Z,14Z)/22:0) => Carbon dioxide + PE(20:3(8Z,11Z,14Z)/22:0); enzyme: Phosphatidylserine decarboxylase proenzyme, mitochondrial (PISD)
4. Transport: PE(20:3(8Z,11Z,14Z)/22:0) [Endoplasmic Reticulum Membrane] => PE(20:3(8Z,11Z,14Z)/22:0) [Mitochondrial Inner Membrane]
5. Ethanolamine + Adenosine triphosphate => Adenosine diphosphate + Hydrogen Ion + O-Phosphoethanolamine; enzyme: Choline kinase alpha (CHKA); EC 2.7.1.82
6. Cytidine triphosphate + O-Phosphoethanolamine => CDP-Ethanolamine + Pyrophosphate; enzyme: Ethanolamine-phosphate cytidylyltransferase (PCYT2); EC 2.7.7.14
7. CDP-Ethanolamine + DG(20:3(8Z,11Z,14Z)/22:0/0:0) => Cytidine monophosphate + PE(20:3(8Z,11Z,14Z)/22:0); enzyme: Ethanolaminephosphotransferase 1 (SELENOI)

Linked pathways:
Phosphatidylcholine Biosynthesis via PC(20:3(8Z,11Z,14Z)/22:0)

Proteins:
Phosphatidylserine decarboxylase proenzyme, mitochondrial (PISD, Q58DH2); Ethanolamine-phosphate cytidylyltransferase (PCYT2, Q5EA75); Choline kinase alpha (CHKA, F1MI39); Phosphatidylserine synthase 1 (PTDSS1, Q2KHY9); Ethanolaminephosphotransferase 1 (SELENOI, Q17QM4)

Metabolites:
Adenosine diphosphate; Adenosine triphosphate; CDP-Ethanolamine; Carbon dioxide; Choline; Cytidine monophosphate; Cytidine triphosphate; DG(20:3(8Z,11Z,14Z)/22:0/0:0); Ethanolamine; Hydrogen Ion; L-Serine; O-Phosphoethanolamine; PC(20:3(8Z,11Z,14Z)/22:0); PE(20:3(8Z,11Z,14Z)/22:0); PS(20:3(8Z,11Z,14Z)/22:0); Pyrophosphate

References:
PMID 19393038, PMID 16305752, PMID 6859873

Pathway: Phosphatidylethanolamine Biosynthesis PE(20:3(8Z,11Z,14Z)/22:0) (SMP0082587, PW083605)